bin60.mdl (vicru93/Community-scale-metabolic-modelling-in-AD): genome-scale metabolic model of an organism or community that the file does not name
File bin60.mdl.xml in the GitHub repository vicru93/Community-scale-metabolic-modelling-in-AD.

The model has 1009 reactions, 954 metabolites and 1099 genes. Metabolites by compartment: cytosol 850, extracellular space 104.
The model file names no subsystems; reactions are grouped by the subsystem or pathway that their identifiers have in BiGG, VMH, KEGG or MetaCyc, so a group may be only a fragment of its pathway.

Subsystems (reactions, genes):
- Reactions with no subsystem: 129, 270
- Exchange and demand reactions: 106, 0
- Glycerophospholipid metabolism: 59, 20
- Pyrimidine metabolism: 57, 55
- Purine metabolism: 54, 135
- Transport: 51, 58
- Fatty acid biosynthesis: 36, 26
- Transport, Inner Membrane: 22, 36
- Porphyrin and chlorophyll metabolism: 21, 11
- Nicotinate and nicotinamide metabolism: 18, 35
- Glycine, serine and threonine metabolism: 17, 42
- Lipopolysaccharide biosynthesis: 16, 39
- Cysteine and methionine metabolism: 15, 30
- Glycolysis / Gluconeogenesis: 15, 31
- Arginine and proline metabolism: 15, 22
- Alanine, aspartate and glutamate metabolism: 15, 42
- Histidine metabolism: 14, 11
- Amino sugar and nucleotide sugar metabolism: 14, 27
- Fatty acid elongation: 13, 2
- Inorganic Ion Transport and Metabolism: 13, 32
- Terpenoid backbone biosynthesis: 12, 14
- Lysine biosynthesis: 12, 16
- Pentose phosphate pathway: 12, 23
- Ubiquinone and other terpenoid-quinone biosynthesis: 12, 10
- Transport, extracellular: 10, 8
- Phenylalanine, tyrosine and tryptophan biosynthesis: 10, 12
- Galactose metabolism: 9, 22
- One carbon pool by folate: 9, 8
- Cell Envelope Biosynthesis: 9, 8
- Peptidoglycan biosynthesis: 8, 10
- Alternate Carbon Metabolism: 8, 8
- Citrate cycle (TCA cycle): 7, 12
- Fructose and mannose metabolism: 6, 11
- Nitrogen metabolism: 6, 10
- Pantothenate and CoA biosynthesis: 6, 4
- Murein Recycling: 6, 12
- Propanoate metabolism: 6, 13
- Vitamin B6 metabolism: 6, 10
- biotin biosynthesis I: 6, 8
- Streptomycin biosynthesis: 5, 16
- Valine, leucine and isoleucine degradation: 5, 6
- Pyruvate metabolism: 5, 10
- Valine, leucine and isoleucine biosynthesis: 5, 0
- Cofactor and Prosthetic Group Biosynthesis: 5, 0
- Phenylalanine metabolism: 4, 14
- Folate biosynthesis: 4, 4
- Butanoate metabolism: 4, 10
- Lysine degradation: 4, 10
- Transport, Mitochondrial: 4, 2
- Methane metabolism: 3, 4
- Fatty Acid Degradation: 3, 4
- Glyoxylate and dicarboxylate metabolism: 3, 7
- Tryptophan metabolism: 3, 6
- D-Glutamine and D-glutamate metabolism: 3, 8
- Glutathione metabolism: 3, 6
- molybdenum cofactor biosynthesis: 3, 10
- Transport, Outer Membrane Porin: 3, 3
- superpathway of chorismate metabolism: 3, 0
- Amino Acid Metabolism: 2, 8
- Pentose and glucuronate interconversions: 2, 5
- Cysteine Metabolism: 2, 6
- Taurine and hypotaurine metabolism: 2, 6
- Inositol phosphate metabolism: 2, 2
- Transport, periplasmatic: 2, 2
- Riboflavin metabolism: 2, 1
- Carbon fixation in photosynthetic organisms: 2, 6
- Aminobenzoate degradation: 2, 6
- Lipoic acid metabolism: 2, 2
- D-Alanine metabolism: 2, 4
- Thiamine metabolism: 2, 4
- long-chain fatty acid activation: 2, 2
- Nucleotide Salvage Pathway: 2, 2
- Transport, Vacuolar: 2, 0
- Benzoate degradation: 1, 1
- superpathway of (Kdo)2-lipid A biosynthesis: 1, 2
- (aminomethyl)phosphonate degradation: 1, 2
- Selenoamino acid metabolism: 1, 2
- poly(ribitol phosphate) wall teichoic acid biosynthesis I (B. subtilis): 1, 2
- Cyanoamino acid metabolism: 1, 1
- L-lysine biosynthesis I: 1, 2
- superpathway of phospholipid biosynthesis I (bacteria): 1, 2
- Peptidoglycan Metabolism: 1, 2
- Purine and Pyrimidine Biosynthesis: 1, 2
- superoxide radicals degradation: 1, 2
- Transport, Nuclear: 1, 2
- rubber biosynthesis: 1, 2
- Lipid A-core biosynthesis (E. coli K-12): 1, 4
- heterolactic fermentation: 1, 2
- Tyrosine metabolism: 1, 2
- superpathway of methylglyoxal degradation: 1, 2
- Starch and sucrose metabolism: 1, 2
- C5-Branched dibasic acid metabolism: 1, 4
- Sulfur metabolism: 1, 2
- enterobacterial common antigen biosynthesis: 1, 4
- Selenocompound metabolism: 1, 1
- Glycerolipid metabolism: 1, 1
- Styrene degradation: 1, 4
- Nucleotide Metabolism: 1, 2
- Other Amino Acid Metabolism: 1, 4
- 9-decynoate biosynthesis: 1, 5
- Cofactor and Prosthetic Group Metabolism: 1, 4
- muropeptide degradation: 1, 2
- sedoheptulose bisphosphate bypass: 1, 2
- pentose phosphate pathway (oxidative branch) I: 1, 2
- Fatty acid activation: 1, 2
- Xylene degradation: 1, 2
- cytidylyl molybdenum cofactor biosynthesis: 1, 2
- reductive acetyl coenzyme A pathway I (homoacetogenic bacteria): 1, 2
- S-methyl-5'-thioadenosine degradation III: 1, 1
- ATP biosynthesis: 1, 10
- Oxidative Phosphorylation: 1, 2
- methylerythritol phosphate pathway I: 1, 2
- thioredoxin pathway: 1, 2
- glycogen degradation I: 1, 2
- thiazole component of thiamine diphosphate biosynthesis I: 1, 3
- aminopropanol phosphate biosynthesis II: 1, 0
- L-lysine degradation VII: 1, 0
- Valine, leucine, and isoleucine metabolism: 1, 0
- Teichoic acid biosynthesis: 1, 0
- Citric Acid Cycle: 1, 0

Biomass reaction GramNegativeBiomass: 0.0121667 DNA + 0.544167 Protein + 0.191167 mRNA + 0.00160004 CoA + 0.00160004 ACP + 0.00160004 NAD + 0.00160004 NADP + 0.00160004 K+ + 0.00160004 Mg + 0.00160004 fe3 + 0.00160004 Ca2+ + 0.00160004 Cl- + 0.00160004 Co2+ + 0.00160004 Cu2+ + 0.00160004 FAD + 0.00160004 Fe2+ + 0.00160004 Mn2+ + 0.00160004 Sulfate + 0.00160004 Zn2+ + 0.00160004 Pyridoxal phosphate + 0.00160004 Riboflavin + 0.00160004 S-Adenosyl-L-methionine + 0.00160004 10-Formyltetrahydrofolate + 0.00160004 Tetrahydrofolate + 0.00160004 5-Methyltetrahydrofolate + 0.00160004 GSH + 0.00160004 Heme + 0.00160004 Siroheme + 0.00160004 Spermidine + 0.00160004 Putrescine + 0.00160004 TPP + 0.00160004 Ubiquinone-8 + 0.00160004 2-Demethylmenaquinone 8 + 0.00160004 Menaquinone 8 + 0.00160004 Calomide + 0.0248035 Stearoylcardiolipin (B. subtilis) + 0.0248035 Phosphatidylglycerol dioctadecanoyl + 0.0248035 phosphatidylethanolamine dioctadecanoyl + 0.0320793 Lauroyl-KDO2-lipid IV(A) + 0.0320793 Bactoprenyl diphosphate + 0.0320793 Peptidoglycan polymer (n subunits) + 40 ATP + 40 H2O => 0.00160004 apo-ACP + 39.9984 Phosphate + 0.00160004 Dimethylbenzimidazole + 0.00160004 Cobinamide + 0.0320793 Peptidoglycan polymer (n-1 subunits) + 40 ADP + 40 H+ + Biomass